One subsystem of updated_calvin_cycle (AzizBenA/iABA974_SoF1_GEM), a genome-scale metabolic model of an organism or community that the file does not name: 3 reactions and 6 genes.
The model file names no subsystems; reactions are grouped by the subsystem or pathway that their identifiers have in BiGG, VMH, KEGG or MetaCyc, so a group may be only a fragment of its pathway.

1. ALAS
   Glycine + H+ + Succinyl-CoA <=> 5-Amino-4-oxopentanoate + CO2 + CoA  (cytosol)

2. Betaine-aldehyde dehydrogenase, EC 1.2.1.8
   Betaine aldehyde + H2O + NAD+ => Glycine betaine + 2 H+ + NADH  (cytosol)
   Genes: AAFOLC_08760 or AAFOLC_10255 or AAFOLC_17480
   Rhea 15305, 15306; KEGG R02565; MetaNetX MNXR96237

3. Glycine-cleavage complex, EC 1.4.4.2
   Glycine + H+ + Lipoylprotein S2X => S Aminomethyldihydrolipoylprotein CH6NS2X + CO2  (cytosol)
   Genes: (AAFOLC_02465 and AAFOLC_02470) or (AAFOLC_02455 and AAFOLC_02465 and AAFOLC_02470)
   KEGG R03425; MetaNetX MNXR100067

Genes: AAFOLC_08760, AAFOLC_10255, AAFOLC_17480, AAFOLC_02465, AAFOLC_02470, AAFOLC_02455

Subsystem: Glycine, serine and threonine metabolism